Path2Models BMID000000141777: Biosynthesis of ansamycins
Organism: Rhizobium sp. (strain NGR234)
1 reaction and 4 genes.
The model assigns no subsystems; reactions are grouped by the KEGG pathway of their KEGG reaction, so a group may be only a fragment of its pathway. Arrows are two-way because the pipeline did not curate directions.

1. sedoheptulose-7-phosphate:D-glyceraldehyde-3-phosphate glycolaldehydetransferase (MNXR60191_i), EC 2.2.1.-, 2.2.1.1
   sedoheptulose 7-phosphate(2-) + 1-deoxy-1-imino-D-erythrose 4-phosphate ⇌ 3-amino-3-deoxy-D-fructose 6-phosphate + D-ribose 5-phosphate  (intracellular)
   Genes: NGR_a02440 or NGR_a02450 or NGR_c06570 or NGR_c28060
   KEGG R06590

Genes: NGR_a02440, NGR_a02450, NGR_c06570, NGR_c28060